AGORA2 Escherichia coli P0304777 13, a genome-scale metabolic model of Escherichia coli P0304777 13: subsystems with one or two reactions

1. 3-Hydroxypropionyl-CoA hydro-lyase
   3-hydroxypropanoyl-CoA(4-) ⇌ Water + acryloyl-CoA(4-)  (cytosol)
   Genes: ECP030477713_RS20780 or ECP030477713_RS12755
Subsystem: Carbon fixation pathways in prokaryotes

1. 3-oxoadipyl-CoA thiolase, EC 2.3.1.174
   Coenzyme A + 3-Oxoadipyl-CoA → Acetyl-CoA + Succinyl-CoA  (cytosol)
Subsystem: Benzoate degradation

1. 4-Nitrophenyl phosphate phosphohydrolase, EC 3.1.3.1, 3.1.3.2, 3.1.3.41
   4-nitrophenyl phosphate(2-) + Water → proton + hydrogenphosphate + 4-Hydroxynitrobenzene, p-Nitrophenol  (cytosol)
   Genes: ECP030477713_RS01975
2. Acylamide aminohydrolase, EC 3.5.1.4
   Benzamide + Water → benzoate + Ammonium  (cytosol)
   Genes: ECP030477713_RS01330
Subsystem: Aminobenzoate degradation

1. Aminobutyraldehyde Dehydrogenase, EC 1.2.1.-, 1.2.1.19, 1.2.1.3
   4-Aminobutanal + Water + Nicotinamide adenine dinucleotide → 4-Aminobutanoate + 2 proton + Nicotinamide adenine dinucleotide - reduced  (cytosol)
   Genes: ECP030477713_RS10600
2. Aspartate 1-Decarboxylase, EC 4.1.1.11, 4.1.1.15
   L-aspartate + proton → beta-alanine + Carbon dioxide  (cytosol)
   Genes: 1116174.3.136.peg
Subsystem: Beta-alanine metabolism

1. Benzamide diffusion extracellular to periplasm
   Benzamide [extracellular space] ⇌ Benzamide [periplasm]
Subsystem: Transport, extracellular

1. isochorismatase, EC 3.3.2.1
   Water + Isochorismate → 2,3-Dihydro-2,3-dihydroxybenzoate + Pyruvate  (cytosol)
   Genes: ECP030477713_RS02985
2. 2,3-dihydro-2,3-dihydroxybenzoate dehydrogenase, EC 1.3.1.28
   2,3-Dihydro-2,3-dihydroxybenzoate + Nicotinamide adenine dinucleotide ⇌ 2,3-Dihydroxybenzoate + proton + Nicotinamide adenine dinucleotide - reduced  (cytosol)
   Genes: ECP030477713_RS02990
Subsystem: Biosynthesis of siderophore group nonribosomal peptides

1. Glucose-1-Phosphate Thymidylyltransferase, EC 2.7.7.24
   dTTP + D-Glucose 1-phosphate + proton → dTDP-glucose(2-) + Diphosphate  (cytosol)
   Genes: ECP030477713_RS20500 or ECP030477713_RS01875
2. DTDPglucose 4, 6-Dehydratase, EC 4.2.1.46
   dTDP-glucose(2-) → dTDP-4-dehydro-6-deoxy-alpha-D-glucose(2-) + Water  (cytosol)
   Genes: ECP030477713_RS20495
Subsystem: Nucleotide sugar metabolism

1. B-galactosidase (Lactulose)
   Water + Lactulose → D-Fructose + D-Galactose  (cytosol)
   Genes: 1116174.3.358_12.peg
Subsystem: Heparan sulfate degradation

1. glutamyl-tRNA reductase, EC 1.2.1.70
   L-Glutamyl-tRNA(Glu) + proton + Nicotinamide adenine dinucleotide phosphate - reduced → L-Glutamate 1-semialdehyde + Nicotinamide adenine dinucleotide phosphate + tRNA (Glu)  (cytosol)
   Genes: ECP030477713_RS06810
2. Glutamyl-tRNA synthetase, EC 6.1.1.17
   ATP + L-glutamate + tRNA (Glu) → AMP + L-Glutamyl-tRNA(Glu) + Diphosphate  (cytosol)
   Genes: ECP030477713_RS12990
Subsystem: tRNA Charging

1. Carboxylic Acid Dissociation, EC 4.2.1.1
   Carbon dioxide + Water ⇌ proton + Bicarbonate  (cytosol)
   Genes: ECP030477713_RS01775 or ECP030477713_RS00645
Subsystem: Miscellaneous

1. Isopentenyl-Diphosphate D-Isomerase, EC 5.3.3.2
   Isopentenyl diphosphate ⇌ Dimethylallyl diphosphate  (cytosol)
   Genes: ECP030477713_RS15820
Subsystem: Squalene and cholesterol synthesis

1. Inorganic Diphosphatase, EC 3.6.1.1
   Water + Diphosphate → proton + 2 hydrogenphosphate  (cytosol)
   Genes: ECP030477713_RS22830
Subsystem: Oxidative phosphorylation

1. Selenophosphate Synthase, EC 2.7.9.3
   ATP + Water + Selenide → AMP + hydrogenphosphate + Selenophosphate  (cytosol)
   Genes: ECP030477713_RS09505
Subsystem: Selenoamino acid metabolism

1. Acetyl-CoA:acetoacetyl-CoA transferase, alpha subunit (EC 2.8.3.8), EC 2.8.3.-
   Naphthyl-2-methyl-succinic acid + Succinyl-CoA ⇌ Naphthyl-2-methyl-succinyl-CoA + Succinate  (cytosol)
   Genes: (ECP030477713_RS09130 or ECP030477713_RS12180) and (ECP030477713_RS12175 or ECP030477713_RS09130)
Subsystem: Naphthalene degradation